Organism: Bos taurus
Category: Metabolite Pathway / Metabolic
Propagated by homology from SMP0015777

Summary
Phosphatidylethanolamines (PE) are a class of phospholipids that incorporate a phosphoric acid headgroup into a diacylglycerol backbone. They are the second most abundant phospholipid in eukaryotic cell membranes, and contrary to phosphatidylcholine, it is concentrated with phosphatidylserine in the cell membrane's inner leaflet. In the visualization, all enzymes that are dark green in colour are membrane-localized. The first pathway synthesizes phosphatidylethanolamine from ethanolamine via the Kennedy pathway. First, the cytosol-localized enzyme choline/ethanolamine kinase catalyzes the conversion of choline into phosphocholine. Second, choline-phosphate cytidylyltransferase, localized to the endoplasmic reticulum membrane, catalyzes the conversion of phosphocholine to CDP-choline. Last, choline/ethanolaminephosphotransferase catalyzes phosphatidylcholine biosynthesis from CDP-choline. It requires either magnesium or manganese ions as cofactors. Phosphatidylethanolamine is also synthesized from phosphatidylserine at the mitochondrial inner membrane by phosphatidylserine decarboxylase. Phosphatidylserine, itself, is synthesized using a base-exchange reaction with phosphatidylcholine. This reaction is catalyzed by phosphatidylserine synthase which is located in the endoplasmic reticulum membrane.

Reactions
1. PC(22:5(4Z,7Z,10Z,13Z,16Z)/22:6(4Z,7Z,10Z,13Z,16Z,19Z)) + L-Serine => PS(22:5(4Z,7Z,10Z,13Z,16Z)/22:6(4Z,7Z,10Z,13Z,16Z,19Z)) + Choline; enzyme: Phosphatidylserine synthase 1 (PTDSS1); EC 2.7.8.-
2. Transport: PS(22:5(4Z,7Z,10Z,13Z,16Z)/22:6(4Z,7Z,10Z,13Z,16Z,19Z)) [Endoplasmic Reticulum Membrane] => PS(22:5(4Z,7Z,10Z,13Z,16Z)/22:6(4Z,7Z,10Z,13Z,16Z,19Z)) [Mitochondrial Inner Membrane]
3. PS(22:5(4Z,7Z,10Z,13Z,16Z)/22:6(4Z,7Z,10Z,13Z,16Z,19Z)) => PE(22:5(4Z,7Z,10Z,13Z,16Z)/22:6(4Z,7Z,10Z,13Z,16Z,19Z)) + Carbon dioxide; enzyme: Phosphatidylserine decarboxylase proenzyme, mitochondrial (PISD)
4. Transport: PE(22:5(4Z,7Z,10Z,13Z,16Z)/22:6(4Z,7Z,10Z,13Z,16Z,19Z)) [Endoplasmic Reticulum Membrane] => PE(22:5(4Z,7Z,10Z,13Z,16Z)/22:6(4Z,7Z,10Z,13Z,16Z,19Z)) [Mitochondrial Inner Membrane]
5. Ethanolamine + Adenosine triphosphate => Adenosine diphosphate + Hydrogen Ion + O-Phosphoethanolamine; enzyme: Choline kinase alpha (CHKA); EC 2.7.1.82
6. Cytidine triphosphate + O-Phosphoethanolamine => CDP-Ethanolamine + Pyrophosphate; enzyme: Ethanolamine-phosphate cytidylyltransferase (PCYT2); EC 2.7.7.14
7. CDP-Ethanolamine + DG(22:5(4Z,7Z,10Z,13Z,16Z)/22:6(4Z,7Z,10Z,13Z,16Z,19Z)/0:0) => Cytidine monophosphate + PE(22:5(4Z,7Z,10Z,13Z,16Z)/22:6(4Z,7Z,10Z,13Z,16Z,19Z)); enzyme: Ethanolaminephosphotransferase 1 (SELENOI)

Linked pathways
Phosphatidylcholine Biosynthesis via PC(22:5(4Z,7Z,10Z,13Z,16Z)/22:6(4Z,7Z,10Z,13Z,16Z,19Z))

Proteins
Phosphatidylserine decarboxylase proenzyme, mitochondrial (PISD, Q58DH2); Ethanolamine-phosphate cytidylyltransferase (PCYT2, Q5EA75); Choline kinase alpha (CHKA, F1MI39); Phosphatidylserine synthase 1 (PTDSS1, Q2KHY9); Ethanolaminephosphotransferase 1 (SELENOI, Q17QM4)

Metabolites
Adenosine diphosphate; Adenosine triphosphate; CDP-Ethanolamine; Carbon dioxide; Choline; Cytidine monophosphate; Cytidine triphosphate; DG(22:5(4Z,7Z,10Z,13Z,16Z)/22:6(4Z,7Z,10Z,13Z,16Z,19Z)/0:0); Ethanolamine; Hydrogen Ion; L-Serine; O-Phosphoethanolamine; PC(22:5(4Z,7Z,10Z,13Z,16Z)/22:6(4Z,7Z,10Z,13Z,16Z,19Z)); PE(22:5(4Z,7Z,10Z,13Z,16Z)/22:6(4Z,7Z,10Z,13Z,16Z,19Z)); PS(22:5(4Z,7Z,10Z,13Z,16Z)/22:6(4Z,7Z,10Z,13Z,16Z,19Z)); Pyrophosphate

References
PMID 19393038, PMID 16305752, PMID 6859873

Pathway: Phosphatidylethanolamine Biosynthesis PE(22:5(4Z,7Z,10Z,13Z,16Z)/22:6(4Z,7Z,10Z,13Z,16Z,19Z)) (SMP0082661, PW083679)